Evidenced-Zma-Model_SEED_model (cropsinsilico/tissue-specific-FBA-models): superpathway of ammonia assimilation (plants)
Organism: Zea mays
3 reactions and 2 genes.
The model file names no subsystems; reactions are grouped by the subsystem or pathway that their identifiers have in BiGG, VMH, KEGG or MetaCyc, so a group may be only a fragment of its pathway.

- 2 Oxidized-ferredoxins + 2 L-Glutamate <-> 2 Reduced-ferredoxins + 2 H+ + L-Glutamine + 2-Oxoglutarate in the cytosol_0. ferredoxin-dependent glutamate synthase (EC 1.4.7.1), encoded by GRMZM2G036609_T02.CDS or GRMZM2G036609_T01.CDS.
- 2 Oxidized-ferredoxins + 2 L-Glutamate <-> 2 Reduced-ferredoxins + 2 H+ + L-Glutamine + 2-Oxoglutarate in the plastid_0. ferredoxin-dependent glutamate synthase d0 (EC 1.4.7.1), encoded by GRMZM2G036609_T02.CDS or GRMZM2G036609_T01.CDS.
- 2 Oxidized-ferredoxins + 2 L-Glutamate <-> 2 Reduced-ferredoxins + 2 H+ + L-Glutamine + 2-Oxoglutarate in the mitochondria_0. ferredoxin-dependent glutamate synthase m0 (EC 1.4.7.1), encoded by GRMZM2G036609_T02.CDS or GRMZM2G036609_T01.CDS.

Genes: GRMZM2G036609_T02.CDS, GRMZM2G036609_T01.CDS